Nucleotide Salvage Pathway in an organism or community that the file does not name
Subsystem of bin_10_operams (gzampieri/coco_paper), a genome-scale metabolic model of an organism or community that the file does not name. It holds 71 reactions and 34 genes.
The model file names no subsystems; reactions are grouped by the subsystem or pathway that their identifiers have in BiGG, VMH, KEGG or MetaCyc, so a group may be only a fragment of its pathway.

1. Adenylate kinase, EC 2.7.4.3
   AMP + ATP ⇌ 2 ADP  (cytosol)
   Genes: bin_10_operams__15_32

2. ATP amine hydrolysis (spontaneous), EC 3.5.4.18
   ATP + H+ + H2O → ITP + Ammonium  (cytosol)
   Genes: none (spontaneous)

3. Nucleoside-triphosphatase (ITP), EC 3.6.1.5
   H2O + ITP → H+ + IDP + Phosphate  (cytosol)
   Genes: bin_10_operams__6_33

4. Nucleoside triphosphate pyrophosphorylase (itp), EC 3.6.1.8
   H2O + ITP → H+ + IMP + Diphosphate  (cytosol)
   Genes: bin_10_operams__10_35

5. Cytidylate kinase (CMP), EC 2.7.4.25
   ATP + CMP ⇌ ADP + CDP  (cytosol)
   Genes: bin_10_operams__1_206

6. Nucleoside-diphosphate kinase (ATP:CDP), EC 2.7.4.6
   ATP + CDP ⇌ ADP + CTP  (cytosol)
   Genes: bin_10_operams__1_183

7. Nucleoside-triphosphatase (CTP), EC 3.6.1.5
   CTP + H2O → CDP + H+ + Phosphate  (cytosol)
   Genes: bin_10_operams__6_33

8. Ribonucleoside-diphosphate reductase (CDP), EC 1.17.4.1
   CDP + Reduced thioredoxin → DCDP + H2O + Oxidized thioredoxin  (cytosol)
   Genes: bin_10_operams__1_243 or bin_10_operams__1_33 or bin_10_operams__2_314 or bin_10_operams__4_251

9. Cytidylate kinase (dCMP), EC 2.7.4.25
   ATP + DCMP ⇌ ADP + DCDP  (cytosol)
   Genes: bin_10_operams__1_206

10. Nucleoside-diphosphate kinase (ATP:dCDP), EC 2.7.4.6
   ATP + DCDP ⇌ ADP + DCTP  (cytosol)
   Genes: bin_10_operams__1_183

11. Nucleoside triphosphate pyrophosphorylase (dctp), EC 3.6.1.65
   DCTP + H2O → DCMP + H+ + Diphosphate  (cytosol)
   Genes: bin_10_operams__10_35 or bin_10_operams__9_39

12. 5'-nucleotidase (dCMP), EC 3.1.3.89
   DCMP + H2O → Deoxycytidine + Phosphate  (cytosol)
   Genes: bin_10_operams__2_238

13. Deoxycytidine deaminase, EC 3.5.4.5
   Deoxycytidine + H+ + H2O → Deoxyuridine + Ammonium  (cytosol)
   Genes: bin_10_operams__4_156

14. Deoxyuridine phosphorylase, EC 2.4.2.4
   Deoxyuridine + Phosphate ⇌ 2-Deoxy-D-ribose 1-phosphate + Uracil  (cytosol)
   Genes: bin_10_operams__17_12 or bin_10_operams__17_13

15. Purine-nucleoside phosphorylase (Deoxyadenosine), EC 2.4.2.1
   Deoxyadenosine + Phosphate ⇌ 2-Deoxy-D-ribose 1-phosphate + Adenine  (cytosol)
   Genes: bin_10_operams__17_11 or bin_10_operams__17_12

16. Purine-nucleoside phosphorylase (Deoxyguanosine), EC 2.4.2.4
   Deoxyguanosine + Phosphate ⇌ 2-Deoxy-D-ribose 1-phosphate + Guanine  (cytosol)
   Genes: bin_10_operams__17_11 or bin_10_operams__17_12

17. Purine-nucleoside phosphorylase (Deoxyinosine), EC 2.4.2.4
   Deoxyinosine + Phosphate ⇌ 2-Deoxy-D-ribose 1-phosphate + Hypoxanthine  (cytosol)
   Genes: bin_10_operams__17_11 or bin_10_operams__17_12

18. Thymidine phosphorylase, EC 2.4.2.4
   Phosphate + Thymidine ⇌ 2-Deoxy-D-ribose 1-phosphate + Thymine  (cytosol)
   Genes: bin_10_operams__17_13

19. Hypoxanthine phosphoribosyltransferase (Hypoxanthine), EC 2.4.2.8
   Hypoxanthine + 5-Phospho-alpha-D-ribose 1-diphosphate → IMP + Diphosphate  (cytosol)
   Genes: bin_10_operams__10_42

20. Purine-nucleoside phosphorylase (Inosine), EC 2.4.2.15
   Inosine + Phosphate ⇌ Hypoxanthine + Alpha-D-Ribose 1-phosphate  (cytosol)
   Genes: bin_10_operams__17_11 or bin_10_operams__17_12

21. Purine-nucleoside phosphorylase (Adenosine), EC 2.4.2.1
   Adenosine + Phosphate ⇌ Adenine + Alpha-D-Ribose 1-phosphate  (cytosol)
   Genes: bin_10_operams__17_11 or bin_10_operams__17_12

22. Adenine phosphoribosyltransferase, EC 2.4.2.8
   Adenine + 5-Phospho-alpha-D-ribose 1-diphosphate → AMP + Diphosphate  (cytosol)
   Genes: bin_10_operams__4_28

23. Purine-nucleoside phosphorylase (Guanosine), EC 2.4.2.15
   Guanosine + Phosphate ⇌ Guanine + Alpha-D-Ribose 1-phosphate  (cytosol)
   Genes: bin_10_operams__17_11 or bin_10_operams__17_12

24. Guanine phosphoribosyltransferase, EC 2.4.2.8
   Guanine + 5-Phospho-alpha-D-ribose 1-diphosphate → GMP + Diphosphate  (cytosol)
   Genes: bin_10_operams__10_42 or bin_10_operams__4_28

25. Guanylate kinase (GMP:ATP), EC 2.7.4.8
   ATP + GMP ⇌ ADP + GDP  (cytosol)
   Genes: bin_10_operams__6_43

26. 5'-nucleotidase (GMP), EC 3.1.3.5
   GMP + H2O → Guanosine + Phosphate  (cytosol)
   Genes: bin_10_operams__2_238

27. Purine-nucleoside phosphorylase (Xanthosine), EC 2.4.2.1
   Phosphate + Xanthosine ⇌ Alpha-D-Ribose 1-phosphate + Xanthine  (cytosol)
   Genes: bin_10_operams__17_11 or bin_10_operams__17_12

28. Pyrimidine-nucleoside phosphorylase (uracil), EC 2.4.2.3
   Phosphate + Uridine ⇌ Alpha-D-Ribose 1-phosphate + Uracil  (cytosol)
   Genes: bin_10_operams__17_13

29. Uracil phosphoribosyltransferase, EC 2.4.2.9
   5-Phospho-alpha-D-ribose 1-diphosphate + Uracil → Diphosphate + UMP  (cytosol)
   Genes: bin_10_operams__6_100 or bin_10_operams__7_114

30. 5'-nucleotidase (UMP), EC 3.1.3.5
   H2O + UMP → Phosphate + Uridine  (cytosol)
   Genes: bin_10_operams__2_238

31. UMP kinase, EC 2.7.4.4
   ATP + UMP ⇌ ADP + UDP  (cytosol)
   Genes: bin_10_operams__1_206 or bin_10_operams__3_88

32. Xanthine phosphoribosyltransferase, EC 2.4.2.8
   5-Phospho-alpha-D-ribose 1-diphosphate + Xanthine → Diphosphate + Xanthosine 5'-phosphate  (cytosol)
   Genes: bin_10_operams__10_24

33. 5'-nucleotidase (XMP), EC 3.1.3.5
   H2O + Xanthosine 5'-phosphate → Phosphate + Xanthosine  (cytosol)
   Genes: bin_10_operams__2_238

34. Nucleoside triphosphate pyrophosphorylase (ctp), EC 3.6.1.8
   CTP + H2O → CMP + H+ + Diphosphate  (cytosol)
   Genes: bin_10_operams__10_35 or bin_10_operams__9_39

35. Diguanylate cyclase
   2 GTP → 2 Diphosphate + Cyclic diguanosine monophosphate  (cytosol)
   Genes: bin_10_operams__11_39 or bin_10_operams__11_40 or bin_10_operams__1_257 or bin_10_operams__3_131 or bin_10_operams__5_157 or bin_10_operams__7_42

36. GTP amine hydrolysis (spontaneous)
   GTP + H+ + H2O → Ammonium + XTP  (cytosol)
   Genes: none (spontaneous)

37. Nucleoside triphosphate pyrophosphorylase (xtp), EC 3.6.1.66
   H2O + XTP → H+ + Diphosphate + Xanthosine 5'-phosphate  (cytosol)
   Genes: bin_10_operams__14_64

38. Linear diguanylate phosphodiesterase
   H2O + 5-Phosphoguanylyl(3->5)guanosine → 2 GMP + H+  (cytosol)

39. Nucleoside-diphosphate kinase (ATP:GDP), EC 2.7.4.6
   ATP + GDP ⇌ ADP + GTP  (cytosol)
   Genes: bin_10_operams__1_183

40. Nucleoside-diphosphate kinase (ATP:UDP), EC 2.7.4.6
   ATP + UDP ⇌ ADP + UTP  (cytosol)
   Genes: bin_10_operams__1_183

41. Nucleoside triphosphate pyrophosphorylase (utp), EC 3.6.1.8
   H2O + UTP → H+ + Diphosphate + UMP  (cytosol)
   Genes: bin_10_operams__10_35

42. Nicotinate-nucleotide adenylyltransferase, EC 2.7.7.18
   ATP + H+ + Nicotinate D-ribonucleotide ⇌ Deamino-NAD+ + Diphosphate  (cytosol)
   Genes: bin_10_operams__4_110

43. 5'-nucleotidase (CMP), EC 3.1.3.91
   CMP + H2O → Cytidine + Phosphate  (cytosol)
   Genes: bin_10_operams__2_238

44. Cytidine deaminase, EC 3.5.4.5
   Cytidine + H+ + H2O → Ammonium + Uridine  (cytosol)
   Genes: bin_10_operams__4_156

45. 5'-nucleotidase (AMP), EC 3.1.3.5
   AMP + H2O → Adenosine + Phosphate  (cytosol)
   Genes: bin_10_operams__2_238

46. Nucleoside-triphosphatase (GTP), EC 3.6.5.6
   GTP + H2O → GDP + H+ + Phosphate  (cytosol)
   Genes: bin_10_operams__6_33

47. Nucleoside triphosphate pyrophosphorylase (gtp), EC 3.6.1.8
   GTP + H2O → GMP + H+ + Diphosphate  (cytosol)
   Genes: bin_10_operams__10_35 or bin_10_operams__2_273

48. Nucleoside triphosphate pyrophosphorylase (atp), EC 3.6.1.8
   ATP + H2O → AMP + H+ + Diphosphate  (cytosol)
   Genes: bin_10_operams__10_35

49. Ribonucleoside-diphosphate reductase (ADP), EC 1.17.4.1
   ADP + Reduced thioredoxin → DADP + H2O + Oxidized thioredoxin  (cytosol)
   Genes: bin_10_operams__1_243 or bin_10_operams__1_33 or bin_10_operams__2_314 or bin_10_operams__4_251

50. Deoxyadenylate kinase, EC 2.7.4.3
   ATP + DAMP ⇌ ADP + DADP  (cytosol)
   Genes: bin_10_operams__15_32 or bin_10_operams__1_155

51. Nucleoside-diphosphate kinase (ATP:dADP), EC 2.7.4.6
   ATP + DADP ⇌ ADP + DATP  (cytosol)
   Genes: bin_10_operams__1_183

52. DATP amine hydrolysis (spontaneous)
   DATP + H+ + H2O → DITP + Ammonium  (cytosol)
   Genes: none (spontaneous)

53. Nucleoside triphosphate pyrophosphorylase (ditp), EC 3.6.1.66
   DITP + H2O → DIMP + H+ + Diphosphate  (cytosol)
   Genes: bin_10_operams__10_35 or bin_10_operams__14_64

54. 5'-nucleotidase (dIMP)
   DIMP + H2O → Deoxyinosine + Phosphate  (cytosol)

55. Nucleoside triphosphate pyrophosphorylase (datp), EC 3.6.1.19
   DATP + H2O → DAMP + H+ + Diphosphate  (cytosol)
   Genes: bin_10_operams__10_35

56. 5'-nucleotidase (dAMP), EC 3.1.3.89
   DAMP + H2O → Deoxyadenosine + Phosphate  (cytosol)
   Genes: bin_10_operams__2_238

57. Ribonucleoside-diphosphate reductase (GDP), EC 1.17.4.1
   GDP + Reduced thioredoxin → DGDP + H2O + Oxidized thioredoxin  (cytosol)
   Genes: bin_10_operams__1_243 or bin_10_operams__1_33 or bin_10_operams__2_314 or bin_10_operams__4_251

58. Deoxyguanylate kinase (dGMP:ATP), EC 2.7.4.8
   ATP + DGMP ⇌ ADP + DGDP  (cytosol)
   Genes: bin_10_operams__6_43

59. Nucleoside-diphosphate kinase (ATP:dGDP), EC 2.7.4.6
   ATP + DGDP ⇌ ADP + DGTP  (cytosol)
   Genes: bin_10_operams__1_183

60. Nucleoside triphosphate pyrophosphorylase (dgtp), EC 3.6.1.19
   DGTP + H2O → DGMP + H+ + Diphosphate  (cytosol)
   Genes: bin_10_operams__10_35 or bin_10_operams__2_273

61. 5'-nucleotidase (dGMP), EC 3.1.3.89
   DGMP + H2O → Deoxyguanosine + Phosphate  (cytosol)
   Genes: bin_10_operams__2_238

62. Ribonucleoside-diphosphate reductase (UDP), EC 1.17.4.1
   Reduced thioredoxin + UDP → DUDP + H2O + Oxidized thioredoxin  (cytosol)
   Genes: bin_10_operams__1_243 or bin_10_operams__1_33 or bin_10_operams__2_314 or bin_10_operams__4_251

63. Nucleoside-diphosphate kinase (ATP:dUDP), EC 2.7.4.6
   ATP + DUDP ⇌ ADP + DUTP  (cytosol)
   Genes: bin_10_operams__1_183

64. DUTP diphosphatase, EC 3.6.1.23
   DUTP + H2O → DUMP + H+ + Diphosphate  (cytosol)
   Genes: bin_10_operams__3_109

65. 5'-nucleotidase (dUMP), EC 3.1.3.89
   DUMP + H2O → Deoxyuridine + Phosphate  (cytosol)
   Genes: bin_10_operams__2_238

66. Uridylate kinase (dUMP), EC 2.7.4.9
   ATP + DUMP ⇌ ADP + DUDP  (cytosol)
   Genes: bin_10_operams__10_8 or bin_10_operams__1_206 or bin_10_operams__3_88

67. Thymidylate synthase, EC 2.1.1.45
   DUMP + 5,10-Methylenetetrahydrofolate → 7,8-Dihydrofolate + DTMP  (cytosol)

68. DTMP kinase, EC 2.7.4.9
   ATP + DTMP ⇌ ADP + DTDP  (cytosol)
   Genes: bin_10_operams__10_8

69. Nucleoside-diphosphate kinase (ATP:dTDP), EC 2.7.4.6
   ATP + DTDP ⇌ ADP + DTTP  (cytosol)
   Genes: bin_10_operams__1_183

70. Nucleoside triphosphate pyrophosphorylase (dttp), EC 3.6.1.19
   DTTP + H2O → DTMP + H+ + Diphosphate  (cytosol)
   Genes: bin_10_operams__10_35

71. 5'-nucleotidase (dTMP), EC 3.1.3.89
   DTMP + H2O → Phosphate + Thymidine  (cytosol)
   Genes: bin_10_operams__2_238